# Cardiolipin Biosynthesis CL(a-13:0/i-20:0/a-17:0/a-21:0) (SMP0047894, PW048800)

Organism: Homo sapiens
Category: Disease

## Summary
Cardiolipin (CL) is an important component of the inner mitochondrial membrane where it constitutes about 20% of the total lipid composition. It is essential for the optimal function of numerous enzymes that are involved in mitochondrial energy metabolism. (Wikipedia) Cardiolipin biosynthesis occurs mainly in the mitochondria, but there also exists an alternative synthesis route for CDP-diacylglycerol that takes place in the endoplasmic reticulum. This second route may supplement this pathway. All membrane-localized enzymes are coloured dark green in the image. First, dihydroxyacetone phosphate (or glycerone phosphate) from glycolysis is used by the cytosolic enzyme glycerol-3-phosphate dehydrogenase [NAD(+)] to synthesize sn-glycerol 3-phosphate. Second, the mitochondrial outer membrane enzyme glycerol-3-phosphate acyltransferase esterifies an acyl-group to the sn-1 position of sn-glycerol 3-phosphate to form 1-acyl-sn-glycerol 3-phosphate (lysophosphatidic acid or LPA). Third, the enzyme 1-acyl-sn-glycerol-3-phosphate acyltransferase converts LPA into phosphatidic acid (PA or 1,2-diacyl-sn-glycerol 3-phosphate) by esterifying an acyl-group to the sn-2 position of the glycerol backbone. PA is then transferred to the inner mitochondrial membrane to continue cardiolipin synthesis. Fourth, magnesium-dependent phosphatidate cytidylyltransferase catalyzes the conversion of PA into CDP-diacylglycerol. Fifth, CDP-diacylglycerol--glycerol-3-phosphate 3-phosphatidyltransferase synthesizes phosphatidylglycerophosphate (PGP). Sixth, phosphatidylglycerophosphatase and protein-tyrosine phosphatase dephosphorylates PGP to form phosphatidylglycerol (PG). Last, cardiolipin synthase catalyzes the synthesis of cardiolipin by transferring a phosphatidyl group from a second CDP-diacylglycerol to PG. It requires a divalent metal cation cofactor. Newly synthesized cardiolipins undergo remodeling, a process carried out by the enzyme tafazzin. A mutated tafazzin gene disrupts this post-synthetic remodeling and causes Barth syndrome (BTHS), an X-linked human disease (PMID: 16973164). BTHS patients seem to lack acyl specificity and consequently, many potential cardiolipin species can exist (PMID: 16226238).

## Steps
1. NADH + Dihydroxyacetone phosphate + Hydrogen Ion => NAD + Glycerol 3-phosphate; catalysed by Glycerol-3-phosphate dehydrogenase [NAD(+)], cytoplasmic (GPD1)
2. Anteisotridecanoyl-CoA + Glycerol 3-phosphate => Coenzyme A + LPA(a-13:0/0:0); catalysed by Glycerol-3-phosphate acyltransferase 1, mitochondrial (GPAM)
3. LPA(a-13:0/0:0) + Isoeicosanoyl-CoA => Coenzyme A + PA(a-13:0/i-20:0); catalysed by 1-acyl-sn-glycerol-3-phosphate acyltransferase epsilon (AGPAT5)
4. Cytidine triphosphate + PA(a-13:0/i-20:0) => CDP-DG(a-13:0/i-20:0) + Pyrophosphate; catalysed by Phosphatidate cytidylyltransferase 2 (CDS2); EC 2.7.7.41
5. CDP-DG(a-13:0/i-20:0) + Glycerol 3-phosphate => Cytidine monophosphate + PGP(a-13:0/i-20:0); catalysed by CDP-diacylglycerol--glycerol-3-phosphate 3-phosphatidyltransferase, mitochondrial (PGS1); EC 2.7.8.5
6. Water + PGP(a-13:0/i-20:0) => PG(a-13:0/i-20:0) + Phosphate; catalysed by Phosphatidylglycerophosphatase and protein-tyrosine phosphatase 1 (PTPMT1)
7. PG(a-13:0/i-20:0) + CDP-DG(a-17:0/a-21:0) => Cytidine monophosphate + CL(a-13:0/i-20:0/a-17:0/a-21:0); catalysed by Cardiolipin synthase (CRLS1)

## Linked pathways
Glycolysis via Dihydroxyacetone phosphate

## Proteins
Phosphatidate cytidylyltransferase 2 (CDS2, O95674); Cardiolipin synthase (CRLS1, Q9UJA2); CDP-diacylglycerol--glycerol-3-phosphate 3-phosphatidyltransferase, mitochondrial (PGS1, Q32NB8); Glycerol-3-phosphate acyltransferase 1, mitochondrial (GPAM, Q9HCL2); Glycerol-3-phosphate dehydrogenase [NAD(+)], cytoplasmic (GPD1, P21695); Phosphatidylglycerophosphatase and protein-tyrosine phosphatase 1 (PTPMT1, Q8WUK0); 1-acyl-sn-glycerol-3-phosphate acyltransferase epsilon (AGPAT5, Q9NUQ2)

## Metabolites
Anteisotridecanoyl-CoA; CDP-DG(a-13:0/i-20:0); CDP-DG(a-17:0/a-21:0); CL(a-13:0/i-20:0/a-17:0/a-21:0); Coenzyme A; Cytidine monophosphate; Cytidine triphosphate; Dihydroxyacetone phosphate; Glycerol 3-phosphate; Hydrogen Ion; Isoeicosanoyl-CoA; LPA(a-13:0/0:0); NAD; NADH; PA(a-13:0/i-20:0); PG(a-13:0/i-20:0); PGP(a-13:0/i-20:0); Phosphate; Pyrophosphate; Water

## References
PMID 16678169, PMID 21173190, PMID 22409430, PMID 18238778, PMID 16460752, PMID 24549054, PMID 7772607, PMID 14702039, PMID 17974005